C2R09 (sirno/niche_expansion_data): Cofactor and Prosthetic Group Biosynthesis
Organism: an organism or community that the file does not name
151 reactions and 113 genes.
The model file names no subsystems; reactions are grouped by the subsystem or pathway that their identifiers have in BiGG, VMH, KEGG or MetaCyc, so a group may be only a fragment of its pathway.

reaction | equation | compartment | EC | gene rule | PMID
ADCS: 4-amino-4-deoxychorismate synthase | Chorismate + L-Glutamine -> 4-amino-4-deoxychorismate + L-Glutamate | cytosol | 2.6.1.85 | SEED_fig_6666666_289153_peg_2054 or SEED_fig_6666666_289153_peg_2391 | -
ADCL: 4-aminobenzoate synthase | 4-amino-4-deoxychorismate -> 4-Aminobenzoate + H+ + Pyruvate | cytosol | 4.1.3.38 | SEED_fig_6666666_289153_peg_2054 or SEED_fig_6666666_289153_peg_2284 | -
DHPS2: Dihydropteroate synthase | 4-Aminobenzoate + 6-hydroxymethyl-dihydropterin pyrophosphate -> Dihydropteroate + Diphosphate | cytosol | 2.5.1.15 | SEED_fig_6666666_289153_peg_188 | -
DHFS: Dihydrofolate synthase | ATP + Dihydropteroate + L-Glutamate -> ADP + 7,8-Dihydrofolate + H+ + Phosphate | cytosol | 6.3.2.17 | SEED_fig_6666666_289153_peg_750 | -
DHFR: Dihydrofolate reductase | 7,8-Dihydrofolate + H+ + NADPH <-> NADP+ + 5,6,7,8-Tetrahydrofolate | cytosol | 1.5.1.3 | - | -
DXPS: 1-deoxy-D-xylulose 5-phosphate synthase | Glyceraldehyde 3-phosphate + H+ + Pyruvate -> CO2 + 1-deoxy-D-xylulose 5-phosphate | cytosol | 2.2.1.7 | SEED_fig_6666666_289153_peg_1481 | -
DXPRIi: 1-deoxy-D-xylulose reductoisomerase | 1-deoxy-D-xylulose 5-phosphate + H+ + NADPH -> 2-C-methyl-D-erythritol 4-phosphate + NADP+ | cytosol | 1.1.1.267 | SEED_fig_6666666_289153_peg_2245 | -
MEPCT: 2-C-methyl-D-erythritol 4-phosphate cytidylyltransferase | 2-C-methyl-D-erythritol 4-phosphate + CTP + H+ -> 4-(cytidine 5'-diphospho)-2-C-methyl-D-erythritol + Diphosphate | cytosol | 2.7.7.60 | - | -
CDPMEK: 4-(cytidine 5'-diphospho)-2-C-methyl-D-erythritol kinase | 4-(cytidine 5'-diphospho)-2-C-methyl-D-erythritol + ATP -> 2-phospho-4-(cytidine 5'-diphospho)-2-C-methyl-D-erythritol + ADP + H+ | cytosol | 2.7.1.148 | SEED_fig_6666666_289153_peg_1642 | -
MECDPS: 2-C-methyl-D-erythritol 2,4-cyclodiphosphate synthase | 2-phospho-4-(cytidine 5'-diphospho)-2-C-methyl-D-erythritol -> 2-C-methyl-D-erythritol 2,4-cyclodiphosphate + CMP | cytosol | 4.6.1.12 | SEED_fig_6666666_289153_peg_232 | -
MECDPDH2: 2C-methyl-D-erythritol 2,4 cyclodiphosphate dehydratase | 2-C-methyl-D-erythritol 2,4-cyclodiphosphate + NADH -> 1-hydroxy-2-methyl-2-(E)-butenyl 4-diphosphate + H2O + NAD+ | cytosol | - | SEED_fig_6666666_289153_peg_2370 | -
DMPPS: 1-hydroxy-2-methyl-2-(E)-butenyl 4-diphosphate reductase (dmpp) | H+ + 1-hydroxy-2-methyl-2-(E)-butenyl 4-diphosphate + NADH -> Dimethylallyl diphosphate + H2O + NAD+ | cytosol | 1.17.1.2 | SEED_fig_6666666_289153_peg_1798 or SEED_fig_6666666_289153_peg_2307 | -
DMATT: Dimethylallyltranstransferase | Dimethylallyl diphosphate + Isopentenyl diphosphate -> Geranyl diphosphate + Diphosphate | cytosol | 2.5.1.1 | SEED_fig_6666666_289153_peg_1480 or SEED_fig_6666666_289153_peg_1665 or SEED_fig_6666666_289153_peg_2408 | -
GRTT: Geranyltranstransferase | Geranyl diphosphate + Isopentenyl diphosphate -> Farnesyl diphosphate + Diphosphate | cytosol | 2.5.1.10 | SEED_fig_6666666_289153_peg_1480 or SEED_fig_6666666_289153_peg_1665 or SEED_fig_6666666_289153_peg_2407 or SEED_fig_6666666_289153_peg_2408 | -
HEMEOS: Heme O synthase | Farnesyl diphosphate + H2O + Protoheme -> Heme O + Diphosphate | cytosol | 2.5.1.- | SEED_fig_6666666_289153_peg_1963 | -
OCTDPS: Octaprenyl pyrophosphate synthase | Farnesyl diphosphate + 5 Isopentenyl diphosphate -> All-trans-Octaprenyl diphosphate + 5 Diphosphate | cytosol | 2.5.1.90 | SEED_fig_6666666_289153_peg_1665 | -
DHNAOT: 1,4-dihydroxy-2-naphthoate octaprenyltransferase | 1,4-Dihydroxy-2-naphthoate + All-trans-Octaprenyl diphosphate -> 2-Demethylmenaquinone 8 + CO2 + H+ + Diphosphate | cytosol | - | - | -
AMMQT8_2: S-adenosylmethione:2-demethylmenaquinone methyltransferase | 2-Demethylmenaquinone 8 + S-Adenosyl-L-methionine -> S-Adenosyl-L-homocysteine + H+ + Menaquinone 8 | cytosol | - | SEED_fig_6666666_289153_peg_593 | -
HBZOPT: Hydroxybenzoate octaprenyltransferase | 4-Hydroxybenzoate + All-trans-Octaprenyl diphosphate -> 3-Octaprenyl-4-hydroxybenzoate + Diphosphate | cytosol | 2.5.1.39 | SEED_fig_6666666_289153_peg_1606 | -
OPHBDC: Octaprenyl-hydroxybenzoate decarboxylase | 3-Octaprenyl-4-hydroxybenzoate + H+ -> 2-Octaprenylphenol + CO2 | cytosol | 4.1.1.98 | - | -
OPHHX: 2-Octaprenylphenol hydroxylase | 2-Octaprenylphenol + 0.5 O2 -> 2-Octaprenyl-6-hydroxyphenol | cytosol | - | SEED_fig_6666666_289153_peg_594 | -
UDCPDPS: Undecaprenyl diphosphate synthase | Farnesyl diphosphate + 8 Isopentenyl diphosphate -> 8 Diphosphate + Undecaprenyl diphosphate | cytosol | 2.5.1, 2.5.1.31, 2.5.1. | SEED_fig_6666666_289153_peg_2243 | -
IPDDI: Isopentenyl-diphosphate D-isomerase | Isopentenyl diphosphate <-> Dimethylallyl diphosphate | cytosol | 5.3.3.2 | SEED_fig_6666666_289153_peg_2403 | -
IPDPS: 1-hydroxy-2-methyl-2-(E)-butenyl 4-diphosphate reductase (ipdp) | H+ + 1-hydroxy-2-methyl-2-(E)-butenyl 4-diphosphate + NADH -> H2O + Isopentenyl diphosphate + NAD+ | cytosol | 1.17.1.2 | SEED_fig_6666666_289153_peg_1798 or SEED_fig_6666666_289153_peg_2307 | -
MECDPDH5: 2C-methyl-D-erythritol 2,4 cyclodiphosphate dehydratase | 2-C-methyl-D-erythritol 2,4-cyclodiphosphate + 2 Flavodoxin reduced + H+ -> 2 Flavodoxin semi oxidized + 1-hydroxy-2-methyl-2-(E)-butenyl 4-diphosphate + H2O | cytosol | - | SEED_fig_6666666_289153_peg_2370 | -
PDX5PS: Pyridoxine 5'-phosphate synthase | 1-deoxy-D-xylulose 5-phosphate + NAD+ + O-Phospho-4-hydroxy-L-threonine -> CO2 + H+ + 2 H2O + NADH + Pyridoxine 5'-phosphate + Phosphate | cytosol | - | SEED_fig_6666666_289153_peg_1643 or SEED_fig_6666666_289153_peg_838 or (SEED_fig_6666666_289153_peg_1643 and SEED_fig_6666666_289153_peg_838) | -
PDX5POi: Pyridoxine 5'-phosphate oxidase | O2 + Pyridoxine 5'-phosphate -> Hydrogen peroxide + Pyridoxal 5'-phosphate | cytosol | 1.4.3.5 | SEED_fig_6666666_289153_peg_2400 | -
ALATA_D2: D-alanine transaminase | D-Alanine + Pyridoxal 5'-phosphate -> Pyridoxamine 5'-phosphate + Pyruvate | cytosol | - | SEED_fig_6666666_289153_peg_2431 | -
HYPOE: Hypothetical enyme | H2O + Pyridoxamine 5'-phosphate -> Phosphate + Pyridoxamine | cytosol | 3.1.3.74 | - | -
PYDAMK: Pyridoxamine kinase | ATP + Pyridoxamine -> ADP + H+ + Pyridoxamine 5'-phosphate | cytosol | 2.7.1.35 | SEED_fig_6666666_289153_peg_1735 | -
PYAM5PO: Pyridoxamine 5'-phosphate oxidase | H2O + O2 + Pyridoxamine 5'-phosphate -> Hydrogen peroxide + Ammonium + Pyridoxal 5'-phosphate | cytosol | 1.4.3.5 | SEED_fig_6666666_289153_peg_2400 | -
ALATA_L2: Alanine transaminase | L-Alanine + Pyridoxal 5'-phosphate -> Pyridoxamine 5'-phosphate + Pyruvate | cytosol | - | SEED_fig_6666666_289153_peg_2431 | -
PYDXPP: Pyridoxal 5-phosphate phosphatase | H2O + Pyridoxal 5'-phosphate -> Phosphate + Pyridoxal | cytosol | 3.1.3.74 | SEED_fig_6666666_289153_peg_1735 | -
PYDXK: Pyridoxal kinase | ATP + Pyridoxal -> ADP + H+ + Pyridoxal 5'-phosphate | cytosol | 2.7.1.35 | SEED_fig_6666666_289153_peg_1735 | -
PDXPP: Pyridoxine 5-phosphate phosphatase | H2O + Pyridoxine 5'-phosphate -> Phosphate + Pyridoxine | cytosol | 3.1.3.74 | SEED_fig_6666666_289153_peg_1735 | -
PYDXNK: Pyridoxine kinase | ATP + Pyridoxine -> ADP + H+ + Pyridoxine 5'-phosphate | cytosol | 2.7.1.35 | SEED_fig_6666666_289153_peg_1735 | -
THZPSN: Thiazole phosphate synthesis | ATP + L-Cysteine + 1-deoxy-D-xylulose 5-phosphate + L-Tyrosine -> 4-Methyl-5-(2-phosphoethyl)-thiazole + L-Alanine + AMP + CO2 + H+ + H2O + Diphosphate + 4-Hydroxy-benzyl alcohol | cytosol | - | SEED_fig_6666666_289153_peg_49 or (SEED_fig_6666666_289153_peg_1448 and SEED_fig_6666666_289153_peg_2141) or (SEED_fig_6666666_289153_peg_1991 and SEED_fig_6666666_289153_peg_49) | -
TMPPP: Thiamine-phosphate diphosphorylase | 2-Methyl-4-amino-5-hydroxymethylpyrimidine diphosphate + 4-Methyl-5-(2-phosphoethyl)-thiazole + H+ -> Diphosphate + Thiamin monophosphate | cytosol | 2.5.1.3 | SEED_fig_6666666_289153_peg_48 or SEED_fig_6666666_289153_peg_550 | -
TMPK: Thiamine-phosphate kinase | ATP + Thiamin monophosphate -> ADP + Thiamine diphosphate | cytosol | 2.7.4.16 | - | -
THZPSN3: Thiazole phosphate synthesis | ATP + Dehydroglycine + 1-deoxy-D-xylulose 5-phosphate + H+ + IscS with bound sulfur + NADPH -> 4-Methyl-5-(2-phosphoethyl)-thiazole + AMP + CO2 + 2 H2O + IscS sulfur acceptor protein + NADP+ + Diphosphate | cytosol | - | SEED_fig_6666666_289153_peg_420 or (SEED_fig_6666666_289153_peg_259 and SEED_fig_6666666_289153_peg_420) | -
ICYSDS: ISC Cysteine desulfuration | L-Cysteine + IscS sulfur acceptor protein -> L-Alanine + IscS with bound sulfur | cytosol | - | SEED_fig_6666666_289153_peg_259 | -
I2FE2SR: ISC [2Fe-2S] regeneration | [2Fe-1S] desulfurated iron-sulfur cluster + IscS with bound sulfur + IscU scaffold protein -> 4 H+ + IscS sulfur acceptor protein + IscU with bound [2Fe-2S] cluster | cytosol | - | SEED_fig_6666666_289153_peg_259 | -
I2FE2SS2: ISC [2Fe-2S] Synthesis II | FADH2 + 2 Fe2+ + 2 IscS with bound sulfur + IscU with bound [2Fe-2S] cluster -> FAD + 6 H+ + 2 IscS sulfur acceptor protein + IscU with two bound [2Fe-2S] clusters | cytosol | - | SEED_fig_6666666_289153_peg_259 | -
I4FE4SR: ISC [4Fe-4S] Reduction | FADH2 + 2 H+ + IscU with two bound [2Fe-2S] clusters -> FAD + IscU with bound [4Fe-4S] cluster | cytosol | - | SEED_fig_6666666_289153_peg_259 | -
I4FE4ST: ISC [4Fe-4S] Transfer | 4 H+ + IscU with bound [4Fe-4S] cluster -> [4Fe-4S] iron-sulfur cluster + IscU scaffold protein | cytosol | - | SEED_fig_6666666_289153_peg_2132 or SEED_fig_6666666_289153_peg_259 | -
LIPOS: Lipoate synthase | [4Fe-4S] iron-sulfur cluster + 2 S-Adenosyl-L-methionine + H+ + NAD+ + Octanoate (protein bound) -> [2Fe-2S] iron-sulfur cluster + 2 5'-Deoxyadenosine + 2 Fe2+ + Lipoate (protein bound) + 2 L-Methionine + NADH | cytosol | - | SEED_fig_6666666_289153_peg_2482 | -
BTS5: Biotin synthase | [2Fe-2S] iron-sulfur cluster + S-Adenosyl-L-methionine + Dethiobiotin -> [2Fe-1S] desulfurated iron-sulfur cluster + Biotin + 5'-Deoxyadenosine + H+ + L-Methionine | cytosol | - | SEED_fig_6666666_289153_peg_1495 | -
S2FE2SR: SUF [2Fe-2S] regeneration | [2Fe-1S] desulfurated iron-sulfur cluster + ATP + H2O + SufBCD scaffold complex + SufSE with bound sulfur -> ADP + 5 H+ + Phosphate + SufBCD with bound [2Fe-2S] cluster + SufSE sulfur acceptor complex | cytosol | - | (SEED_fig_6666666_289153_peg_1187 and SEED_fig_6666666_289153_peg_261 and SEED_fig_6666666_289153_peg_262) or (SEED_fig_6666666_289153_peg_1187 and SEED_fig_6666666_289153_peg_260 and SEED_fig_6666666_289153_peg_261 and SEED_fig_6666666_289153_peg_262) or (SEED_fig_6666666_289153_peg_1187 and SEED_fig_6666666_289153_peg_261 and SEED_fig_6666666_289153_peg_262 and SEED_fig_6666666_289153_peg_265) or (SEED_fig_6666666_289153_peg_1187 and SEED_fig_6666666_289153_peg_260 and SEED_fig_6666666_289153_peg_261 and SEED_fig_6666666_289153_peg_262 and SEED_fig_6666666_289153_peg_265) | -
S2FE2SS2: SUF [2Fe-2S] Synthesis II | ATP + FADH2 + 2 Fe2+ + H2O + SufBCD with bound [2Fe-2S] cluster + 2 SufSE with bound sulfur -> ADP + FAD + 7 H+ + Phosphate + SufBCD with two bound [2Fe-2S] clusters + 2 SufSE sulfur acceptor complex | cytosol | - | (SEED_fig_6666666_289153_peg_1187 and SEED_fig_6666666_289153_peg_261 and SEED_fig_6666666_289153_peg_262) or (SEED_fig_6666666_289153_peg_1187 and SEED_fig_6666666_289153_peg_260 and SEED_fig_6666666_289153_peg_261 and SEED_fig_6666666_289153_peg_262) or (SEED_fig_6666666_289153_peg_1187 and SEED_fig_6666666_289153_peg_261 and SEED_fig_6666666_289153_peg_262 and SEED_fig_6666666_289153_peg_265) or (SEED_fig_6666666_289153_peg_1187 and SEED_fig_6666666_289153_peg_260 and SEED_fig_6666666_289153_peg_261 and SEED_fig_6666666_289153_peg_262 and SEED_fig_6666666_289153_peg_265) | -
S4FE4SR: SUF [4Fe-4S] Reduction | FADH2 + 2 H+ + SufBCD with two bound [2Fe-2S] clusters -> FAD + SufBCD with bound [4Fe-4S] cluster | cytosol | - | (SEED_fig_6666666_289153_peg_261 and SEED_fig_6666666_289153_peg_262) or (SEED_fig_6666666_289153_peg_260 and SEED_fig_6666666_289153_peg_261 and SEED_fig_6666666_289153_peg_262) | -
S4FE4ST: SUF [4Fe-4S] Transfer | 4 H+ + SufBCD with bound [4Fe-4S] cluster -> [4Fe-4S] iron-sulfur cluster + SufBCD scaffold complex | cytosol | - | SEED_fig_6666666_289153_peg_2132 and SEED_fig_6666666_289153_peg_260 and SEED_fig_6666666_289153_peg_261 and SEED_fig_6666666_289153_peg_262 | -
SCYSDS: SUF Cysteine desulfuration | L-Cysteine + SufSE sulfur acceptor complex -> L-Alanine + SufSE with bound sulfur | cytosol | - | SEED_fig_6666666_289153_peg_1187 or (SEED_fig_6666666_289153_peg_1187 and SEED_fig_6666666_289153_peg_265) | -
S2FE2ST: SUF [2Fe-2S] Transfer | 4 H+ + SufBCD with bound [2Fe-2S] cluster -> [2Fe-2S] iron-sulfur cluster + SufBCD scaffold complex | cytosol | - | SEED_fig_6666666_289153_peg_2132 and SEED_fig_6666666_289153_peg_260 and SEED_fig_6666666_289153_peg_261 and SEED_fig_6666666_289153_peg_262 | -
BTS3r: Biotin synthase | Dethiobiotin + 2 Sulfur <-> Biotin + Hydrogen sulfide | cytosol | 2.8.1.6 | - | -
5DOAN: 5'-deoxyadenosine nuclosidase | 5'-Deoxyadenosine + H2O -> 5'-deoxyribose + Adenine | cytosol | - | SEED_fig_6666666_289153_peg_745 | -
FCLT: Ferrochelatase | Fe2+ + Protoporphyrin -> 2 H+ + Protoheme | cytosol | 4.99.1.1 | SEED_fig_6666666_289153_peg_1705 | -
SHCHF: Sirohydrochlorin ferrochelatase | Fe2+ + Sirohydrochlorin -> 3 H+ + Siroheme | cytosol | 4.99.1.4 | SEED_fig_6666666_289153_peg_682 | -
I2FE2ST: ISC [2Fe-2S] Transfer | 4 H+ + IscU with bound [2Fe-2S] cluster -> [2Fe-2S] iron-sulfur cluster + IscU scaffold protein | cytosol | - | SEED_fig_6666666_289153_peg_2132 or SEED_fig_6666666_289153_peg_259 | -
MOADSUx: MoaD sulfuration (nadh, assumed) | IscS with bound sulfur + MoaD Protein with bound AMP + NADH -> AMP + IscS sulfur acceptor protein + MoaD Protein with thiocarboxylate + NAD+ | cytosol | - | SEED_fig_6666666_289153_peg_259 or SEED_fig_6666666_289153_peg_792 | -
MPTS: Molybdopterin synthase | Cyclic pyranopterin monophosphate + Cu2+ + 2 MoaD Protein with thiocarboxylate -> 5 H+ + 2 MoaD Protein with carboxylate + Molybdopterin | cytosol | - | SEED_fig_6666666_289153_peg_793 or (SEED_fig_6666666_289153_peg_792 and SEED_fig_6666666_289153_peg_793) | -
MPTSS: Molybdopterin synthase sulfurylase | ATP + H+ + MoaD Protein with carboxylate -> MoaD Protein with bound AMP + Diphosphate | cytosol | - | SEED_fig_6666666_289153_peg_420 | -
MPTAT: Molybdopterin adenylyltransferase | ATP + H+ + Molybdopterin -> Adenylated molybdopterin + Diphosphate | cytosol | 2.7.7.75 | SEED_fig_6666666_289153_peg_1719 | -
BMOCOS: Bis-molybdenum cofactor synthase | Molybdenum cofactor + Adenylated molybdopterin -> AMP + Bis-molybdenum cofactor + Cu2+ | cytosol | - | SEED_fig_6666666_289153_peg_2386 | -
BMOGDS1: Bis-molybdopterin guanine dinucleotide synthase (single GDP) | Bis-molybdenum cofactor + GTP + H+ -> Bis-molybdopterin mono-guanine dinucleotide + Diphosphate | cytosol | - | SEED_fig_6666666_289153_peg_678 | -
BMOGDS2: Bis-molybdopterin guanine dinucleotide synthase | Bis-molybdopterin mono-guanine dinucleotide + GTP + H+ -> Bis-molybdopterin guanine dinucleotide + Diphosphate | cytosol | - | SEED_fig_6666666_289153_peg_678 | -
MOCOS: Molybdenum cofactor synthase | 2 H+ + Molybdate + Adenylated molybdopterin -> AMP + Cu2+ + H2O + Molybdenum cofactor | cytosol | - | SEED_fig_6666666_289153_peg_2386 | -
GLUCYS: Gamma-glutamylcysteine synthetase | ATP + L-Cysteine + L-Glutamate -> ADP + Gamma-L-Glutamyl-L-cysteine + H+ + Phosphate | cytosol | 6.3.2.2 | - | -
GTHS: Glutathione synthetase | ATP + Gamma-L-Glutamyl-L-cysteine + Glycine -> ADP + Reduced glutathione + H+ + Phosphate | cytosol | 6.3.2.3 | SEED_fig_6666666_289153_peg_256 | -
FALGTHLs: Formaldehyde glutathione ligase (spontaneous) | Formaldehyde + Reduced glutathione <-> Hydroxymethylglutathione | cytosol | 4.4.1.22 | none (spontaneous) | -
FALDH2: Formaldehyde dehydrogenase | Hydroxymethylglutathione + NAD+ <-> S-Formylglutathione + H+ + NADH | cytosol | 1.1.1, 1.1.1.284 | SEED_fig_6666666_289153_peg_1328 | -
SFGTHi: S-Formylglutathione hydralase | S-Formylglutathione + H2O -> Formate + Reduced glutathione + H+ | cytosol | 3.1.2.12 | SEED_fig_6666666_289153_peg_1330 | -
GTHOr: Glutathione oxidoreductase | Oxidized glutathione + H+ + NADPH <-> 2 Reduced glutathione + NADP+ | cytosol | 1.8.1.7 | SEED_fig_6666666_289153_peg_493 | -
GLUTRS: Glutamyl-tRNA synthetase | ATP + L-Glutamate + TRNA (Glu) -> AMP + L-Glutamyl-tRNA(Glu) + Diphosphate | cytosol | 6.1.1.24 | SEED_fig_6666666_289153_peg_1741 or SEED_fig_6666666_289153_peg_883 | -
GLUTRR: Glutamyl-tRNA reductase | L-Glutamyl-tRNA(Glu) + H+ + NADPH -> L-Glutamate 1-semialdehyde + NADP+ + TRNA (Glu) | cytosol | 1.2.1.70 | - | -
G1SAT: Glutamate-1-semialdehyde aminotransferase | L-Glutamate 1-semialdehyde <-> 5-Amino-4-oxopentanoate | cytosol | 5.4.3.8 | - | -
PPBNGS: Porphobilinogen synthase | 2 5-Amino-4-oxopentanoate -> H+ + 2 H2O + Porphobilinogen | cytosol | 4.2.1.24 | SEED_fig_6666666_289153_peg_2051 | -
HMBS: Hydroxymethylbilane synthase | H2O + 4 Porphobilinogen -> Hydroxymethylbilane + 4 Ammonium | cytosol | 4.3.1.8 | SEED_fig_6666666_289153_peg_2384 | -
UPP3S: Uroporphyrinogen-III synthase | Hydroxymethylbilane -> H2O + Uroporphyrinogen III | cytosol | 4.2.1.75 | SEED_fig_6666666_289153_peg_682 | -
UPP3MT: Uroporphyrinogen methyltransferase | 2 S-Adenosyl-L-methionine + Uroporphyrinogen III -> 2 S-Adenosyl-L-homocysteine + Dihydrosirohydrochlorin + H+ | cytosol | 2.1.1.107 | SEED_fig_6666666_289153_peg_682 | -
SHCHD2: Sirohydrochlorin dehydrogenase (NAD) | Dihydrosirohydrochlorin + NAD+ -> H+ + NADH + Sirohydrochlorin | cytosol | 1.3.1.76 | SEED_fig_6666666_289153_peg_682 | -
UPPDC1: Uroporphyrinogen decarboxylase (uroporphyrinogen III) | 4 H+ + Uroporphyrinogen III -> 4 CO2 + Coproporphyrinogen III | cytosol | 4.1.1.37 | SEED_fig_6666666_289153_peg_2383 | -
CPPPGO: Coproporphyrinogen oxidase (O2 required) | Coproporphyrinogen III + 2 H+ + O2 -> 2 CO2 + 2 H2O + Protoporphyrinogen IX | cytosol | 1.3.3.3 | SEED_fig_6666666_289153_peg_2356 | -
PPPGO: Protoporphyrinogen oxidase (aerobic) | 1.5 O2 + Protoporphyrinogen IX -> 3 H2O + Protoporphyrin | cytosol | 1.3.3.4 | SEED_fig_6666666_289153_peg_1316 or SEED_fig_6666666_289153_peg_835 | -
CPPPGO2: Oxygen Independent coproporphyrinogen-III oxidase | 2 S-Adenosyl-L-methionine + Coproporphyrinogen III -> 2 CO2 + 2 5'-Deoxyadenosine + 2 L-Methionine + Protoporphyrinogen IX | cytosol | 1.3.99.22 | SEED_fig_6666666_289153_peg_1323 | -
OHPBAT: O-Phospho-4-hydroxy-L-threonine:2-oxoglutarate aminotransferase | L-Glutamate + 2-Oxo-3-hydroxy-4-phosphobutanoate <-> 2-Oxoglutarate + O-Phospho-4-hydroxy-L-threonine | cytosol | 2.6.1.52 | - | -
4HTHRS: 4-Hydroxy-L-threonine synthase | H2O + O-Phospho-4-hydroxy-L-threonine -> 4-Hydroxy-L-threonine + Phosphate | cytosol | 4.2.3.1 | SEED_fig_6666666_289153_peg_1968 | -
4HTHRK: 4-Hydroxy-L-threonine kinase | 4-Hydroxy-L-threonine + ATP -> ADP + H+ + O-Phospho-4-hydroxy-L-threonine | cytosol | 2.7.1 | - | -
AMMQLT8: S-adenosylmethione:2-demthylmenaquinole methyltransferase (menaquinone 8) | 2-Demethylmenaquinol 8 + S-Adenosyl-L-methionine -> S-Adenosyl-L-homocysteine + H+ + Menaquinol 8 | cytosol | 2.1.1.163 | SEED_fig_6666666_289153_peg_593 | -
AMPMS: 4-amino-2-methyl-5-phosphomethylpyrimidine synthetase | 5-amino-1-(5-phospho-D-ribosyl)imidazole + H2O -> 4-Amino-2-methyl-5-phosphomethylpyrimidine + 2 Formate + 4 H+ | cytosol | - | SEED_fig_6666666_289153_peg_2758 | -
PMPK: Phosphomethylpyrimidine kinase | 4-Amino-2-methyl-5-phosphomethylpyrimidine + ATP -> 2-Methyl-4-amino-5-hydroxymethylpyrimidine diphosphate + ADP | cytosol | 2.7.4.7 | SEED_fig_6666666_289153_peg_52 | -
AMPMS2: 4-amino-2-methyl-5-phosphomethylpyrimidine synthetase | 5-amino-1-(5-phospho-D-ribosyl)imidazole + H2O + NAD+ -> 4-Amino-2-methyl-5-phosphomethylpyrimidine + 2 Formate + 3 H+ + NADH | cytosol | - | SEED_fig_6666666_289153_peg_2758 | -
ASPO6: L-aspartate oxidase | L-Aspartate + O2 -> H+ + Hydrogen peroxide + Iminoaspartate | cytosol | 1.4.3.16 | - | -
QULNS: Quinolinate synthase | Dihydroxyacetone phosphate + Iminoaspartate -> 2 H2O + Phosphate + Quinolinate | cytosol | 2.5.1.72 | - | -
NNDPR: Nicotinate-nucleotide diphosphorylase (carboxylating) | 2 H+ + 5-Phospho-alpha-D-ribose 1-diphosphate + Quinolinate -> CO2 + Nicotinate D-ribonucleotide + Diphosphate | cytosol | 2.4.2.19 | - | -
BTS2: Biotin synthase (ala-L producing) | L-Cysteine + Dethiobiotin -> L-Alanine + Biotin + 2 H+ | cytosol | - | SEED_fig_6666666_289153_peg_1495 | -
BTS4: Biotin synthase | S-Adenosyl-L-methionine + Dethiobiotin + Sulfur -> Biotin + 5'-Deoxyadenosine + H+ + L-Methionine | cytosol | 2.8.1.6 | SEED_fig_6666666_289153_peg_1495 | -
CPMPS: Cyclic pyranopterin monophosphate synthase | GTP + H2O -> Cyclic pyranopterin monophosphate + Diphosphate | cytosol | 4.1.99.18 | SEED_fig_6666666_289153_peg_2387 or (SEED_fig_6666666_289153_peg_2371 and SEED_fig_6666666_289153_peg_2387) | -
DB4PS: 3,4-Dihydroxy-2-butanone-4-phosphate synthase | D-Ribulose 5-phosphate -> 3,4-dihydroxy-2-butanone 4-phosphate + Formate + H+ | cytosol | 4.1.99.12 | SEED_fig_6666666_289153_peg_1218 or SEED_fig_6666666_289153_peg_1452 or SEED_fig_6666666_289153_peg_2151 | -
RBFSa: Riboflavin synthase | 4-(1-D-Ribitylamino)-5-aminouracil + 3,4-dihydroxy-2-butanone 4-phosphate -> 6,7-Dimethyl-8-(1-D-ribityl)lumazine + 2 H2O + Phosphate | cytosol | 2.5.1.78 | SEED_fig_6666666_289153_peg_1219 or SEED_fig_6666666_289153_peg_2945 or (SEED_fig_6666666_289153_peg_1217 and SEED_fig_6666666_289153_peg_1219) | -
RBFSb: Riboflavin synthase | 2 6,7-Dimethyl-8-(1-D-ribityl)lumazine -> 4-(1-D-Ribitylamino)-5-aminouracil + Riboflavin | cytosol | 2.5.1.9 | SEED_fig_6666666_289153_peg_1217 or SEED_fig_6666666_289153_peg_1219 or (SEED_fig_6666666_289153_peg_1217 and SEED_fig_6666666_289153_peg_1219) | -
FLVR: Flavin reductase | H+ + NADPH + Riboflavin -> NADP+ + Reduced riboflavin | cytosol | 1.5.1.41 | SEED_fig_6666666_289153_peg_514 or (SEED_fig_6666666_289153_peg_514 and SEED_fig_6666666_289153_peg_516) | -
RBFK: Riboflavin kinase | ATP + Riboflavin -> ADP + FMN + H+ | cytosol | 2.7.1.26 | SEED_fig_6666666_289153_peg_227 | -
FMNAT: FMN adenylyltransferase | ATP + FMN + H+ -> FAD + Diphosphate | cytosol | 2.7.7.2 | SEED_fig_6666666_289153_peg_227 | -
FMNRx: FMN reductase | FMN + H+ + NADH -> Reduced FMN + NAD+ | cytosol | 1.5.1.42 | SEED_fig_6666666_289153_peg_2415 | -
FMNRx2: FMN reductase | FMN + H+ + NADPH -> Reduced FMN + NADP+ | cytosol | 1.5.1.39 | SEED_fig_6666666_289153_peg_514 or (SEED_fig_6666666_289153_peg_514 and SEED_fig_6666666_289153_peg_516) | -
DHNCOAS: 1,4-dihydroxy-2-napthoyl-CoA synthase | H+ + O-Succinylbenzoyl-CoA -> 1,4-dihydroxy-2-napthoyl-CoA + H2O | cytosol | - | - | -
DHNCOAT: 1,4-dihydroxy-2-napthoyl-CoA thioesterase | 1,4-dihydroxy-2-napthoyl-CoA + H2O -> CoA + 1,4-Dihydroxy-2-naphthoate + H+ | cytosol | - | SEED_fig_6666666_289153_peg_1943 | -
DXYLK: 1-Deoxy-D-xylulose kinase | ATP + 1-deoxy-D-xylulose -> ADP + 1-deoxy-D-xylulose 5-phosphate + H+ | cytosol | 2.7.1 | SEED_fig_6666666_289153_peg_546 | -
E4PD: Erythrose 4-phosphate dehydrogenase | D-Erythrose 4-phosphate + H2O + NAD+ <-> 4-Phospho-D-erythronate + 2 H+ + NADH | cytosol | 1.2.1.72 | SEED_fig_6666666_289153_peg_3186 | -
PERD: Erythronate 4-phosphate (4per) dehydrogenase | 4-Phospho-D-erythronate + NAD+ <-> H+ + NADH + 2-Oxo-3-hydroxy-4-phosphobutanoate | cytosol | 1.1.1.290 | SEED_fig_6666666_289153_peg_2848 | -
FADRx: FAD reductase | FAD + H+ + NADH -> FADH2 + NAD+ | cytosol | 1.5.1.45 | SEED_fig_6666666_289153_peg_2944 | -
FADRx2: FAD reductase | FAD + H+ + NADPH -> FADH2 + NADP+ | cytosol | 1.5.1.45 | SEED_fig_6666666_289153_peg_514 or (SEED_fig_6666666_289153_peg_514 and SEED_fig_6666666_289153_peg_516) | -
GDPDPK: GDP diphosphokinase | ATP + GDP -> AMP + H+ + Guanosine 3',5'-bis(diphosphate) | cytosol | 2.7.6.5 | SEED_fig_6666666_289153_peg_927 | -
PPGPPDP: Guanosine-3',5'-bis(diphosphate) 3'-diphosphatase | H2O + Guanosine 3',5'-bis(diphosphate) -> GDP + Diphosphate | cytosol | 3.1.7.2 | SEED_fig_6666666_289153_peg_927 | -
GTHRDHpp: Glutathione hydralase (periplasmic) | Reduced glutathione + H2O -> Cys-Gly + L-Glutamate | periplasm | 3.4.19, 3.4.19.13 | SEED_fig_6666666_289153_peg_3036 | -
GTPCI: GTP cyclohydrolase I | GTP + H2O -> 2-Amino-4-hydroxy-6-(erythro-1,2,3-trihydroxypropyl)dihydropteridine triphosphate + Formate + H+ | cytosol | 3.5.4.16 | SEED_fig_6666666_289153_peg_1803 | -
DNTPPA: Dihydroneopterin triphosphate pyrophosphatase | 2-Amino-4-hydroxy-6-(erythro-1,2,3-trihydroxypropyl)dihydropteridine triphosphate + H2O -> Dihydroneopterin monophosphate + H+ + Diphosphate | cytosol | 3.6.1.67 | SEED_fig_6666666_289153_peg_1472 or SEED_fig_6666666_289153_peg_1509 or SEED_fig_6666666_289153_peg_1526 or SEED_fig_6666666_289153_peg_1691 | -
DNMPPA: Dihydroneopterin monophosphate dephosphorylase | Dihydroneopterin monophosphate + H2O -> Dihydroneopterin + Phosphate | cytosol | 3.6.1.- | SEED_fig_6666666_289153_peg_1472 or SEED_fig_6666666_289153_peg_1509 or SEED_fig_6666666_289153_peg_2451 | -
DHNPA2r: Dihydroneopterin aldolase reversible | Dihydroneopterin <-> 6-hydroxymethyl dihydropterin + Glycolaldehyde | cytosol | 4.1.2.25 | SEED_fig_6666666_289153_peg_1613 or SEED_fig_6666666_289153_peg_189 | -
HPPK2: 6-hydroxymethyl-dihydropterin pyrophosphokinase | 6-hydroxymethyl dihydropterin + ATP -> 6-hydroxymethyl-dihydropterin pyrophosphate + AMP + H+ | cytosol | 2.7.6.3 | SEED_fig_6666666_289153_peg_929 | -
GTPCII2: GTP cyclohydrolase II (25drapp) | GTP + 3 H2O -> 2,5-Diamino-6-(ribosylamino)-4-(3H)-pyrimidinone 5'-phosphate + Formate + 2 H+ + Diphosphate | cytosol | 3.5.4.25 | SEED_fig_6666666_289153_peg_1218 or SEED_fig_6666666_289153_peg_2151 | -
DHPPDA2: Diaminohydroxyphosphoribosylaminopryrimidine deaminase (25drapp) | 2,5-Diamino-6-(ribosylamino)-4-(3H)-pyrimidinone 5'-phosphate + H+ + H2O -> 5-Amino-6-(5'-phosphoribosylamino)uracil + Ammonium | cytosol | 3.5.4.26 | SEED_fig_6666666_289153_peg_1212 | -
APRAUR: 5-amino-6-(5-phosphoribosylamino)uracil reductase | 5-Amino-6-(5'-phosphoribosylamino)uracil + H+ + NADPH -> 5-Amino-6-(5'-phosphoribitylamino)uracil + NADP+ | cytosol | 1.1.1.193 | SEED_fig_6666666_289153_peg_1212 | -
PMDPHT: Pyrimidine phosphatase | 5-Amino-6-(5'-phosphoribitylamino)uracil + H2O -> 4-(1-D-Ribitylamino)-5-aminouracil + Phosphate | cytosol | 3.1.3.- | - | -
GTPDPK: GTP diphosphokinase | ATP + GTP -> AMP + Guanosine 3'-diphosphate 5'-triphosphate + H+ | cytosol | 2.7.6.5 | SEED_fig_6666666_289153_peg_927 | -
GDPTPDP: Guanosine 3'-diphosphate 5'-triphosphate 3'-diphosphatase | Guanosine 3'-diphosphate 5'-triphosphate + H2O -> GTP + Diphosphate | cytosol | 3.1.7.2 | SEED_fig_6666666_289153_peg_927 | -
HMPK1: Hydroxymethylpyrimidine kinase (ATP) | 4-Amino-5-hydroxymethyl-2-methylpyrimidine + ATP -> 4-Amino-2-methyl-5-phosphomethylpyrimidine + ADP + H+ | cytosol | 2.7.1.49 | SEED_fig_6666666_289153_peg_1735 or SEED_fig_6666666_289153_peg_52 | -
ICHORS: Isochorismate synthase | Chorismate <-> Isochorismate | cytosol | 5.4.4.2 | - | -
ICHORT: Isochorismatase | H2O + Isochorismate -> 2,3-Dihydro-2,3-dihydroxybenzoate + Pyruvate | cytosol | 3.3.2.1 | - | -
DHBD: 2,3-dihydro-2,3-dihydroxybenzoate dehydrogenase | 2,3-Dihydro-2,3-dihydroxybenzoate + NAD+ <-> 2,3-Dihydroxybenzoate + H+ + NADH | cytosol | 1.3.1.28 | SEED_fig_6666666_289153_peg_3062 | -
DHBSr: 2,3-dihydroxybenzoate adenylate synthase | 2,3-Dihydroxybenzoate + ATP -> (2,3-Dihydroxybenzoyl)adenylate + Diphosphate | cytosol | 2.7.7.58 | - | -
ENTCS_1: Enterochelin synthase | 3 (2,3-Dihydroxybenzoyl)adenylate + 3 L-seryl-AMP -> 6 AMP + Enterochelin + 6 H+ | cytosol | - | - | -
LIPOCT: Lipoyl(octanoyl) transferase | H+ + Octanoyl-ACP (n-C8:0ACP) -> Acyl carrier protein + Octanoate (protein bound) | cytosol | - | SEED_fig_6666666_289153_peg_404 | -
MOHMT: 3-methyl-2-oxobutanoate hydroxymethyltransferase | 3-Methyl-2-oxobutanoate + H2O + 5,10-Methylenetetrahydrofolate -> 2-Dehydropantoate + 5,6,7,8-Tetrahydrofolate | cytosol | 2.1.2.11 | SEED_fig_6666666_289153_peg_426 | -
DPR: 2-dehydropantoate 2-reductase | 2-Dehydropantoate + H+ + NADPH -> NADP+ + (R)-Pantoate | cytosol | 1.1.1.169 | SEED_fig_6666666_289153_peg_826 | -
PANTS: Pantothenate synthase | Beta-Alanine + ATP + (R)-Pantoate -> AMP + H+ + (R)-Pantothenate + Diphosphate | cytosol | 6.3.2.1 | SEED_fig_6666666_289153_peg_427 | -
PNTK: Pantothenate kinase | ATP + (R)-Pantothenate -> D-4'-Phosphopantothenate + ADP + H+ | cytosol | 2.7.1.33 | SEED_fig_6666666_289153_peg_453 | -
PPNCL2: Phosphopantothenate-cysteine ligase | D-4'-Phosphopantothenate + CTP + L-Cysteine -> N-((R)-4-Phosphopantothenoyl)-L-cysteine + CMP + H+ + Diphosphate | cytosol | 6.3.2.5 | SEED_fig_6666666_289153_peg_258 | -
PPCDC: Phosphopantothenoylcysteine decarboxylase | N-((R)-4-Phosphopantothenoyl)-L-cysteine + H+ -> CO2 + Pantetheine 4'-phosphate | cytosol | 4.1.1.36 | SEED_fig_6666666_289153_peg_258 | -
PTPATi: Pantetheine-phosphate adenylyltransferase | ATP + H+ + Pantetheine 4'-phosphate -> Dephospho-CoA + Diphosphate | cytosol | 2.7.7.3 | SEED_fig_6666666_289153_peg_3176 | -
DPCOAK: Dephospho-CoA kinase | ATP + Dephospho-CoA -> ADP + CoA + H+ | cytosol | 2.7.1.24 | SEED_fig_6666666_289153_peg_1314 | -
NADDP: NAD diphosphatase | H2O + NAD+ -> AMP + 2 H+ + NMN | cytosol | 3.6.1.9 | SEED_fig_6666666_289153_peg_1192 | -
NADK: NAD kinase | ATP + NAD+ -> ADP + H+ + NADP+ | cytosol | 2.7.1.23 | SEED_fig_6666666_289153_peg_2433 | -
NADS1: NAD synthase (nh3) | ATP + Deamino-NAD+ + Ammonium -> AMP + H+ + NAD+ + Diphosphate | cytosol | 6.3.1.5 | SEED_fig_6666666_289153_peg_1620 | -
NMNR: Nmn hydrolysis | H2O + NMN -> Phosphate + N Ribosylnicotinamide C11H15N2O5 | extracellular space | 3.1.3.5 | SEED_fig_6666666_289153_peg_516 or SEED_fig_6666666_289153_peg_874 | -
NNAM: Nicotinamidase | H2O + Nicotinamide -> Nicotinate + Ammonium | cytosol | 3.5.1.19 | SEED_fig_6666666_289153_peg_1394 | -
NAMNPP: Nicotinic acid mononucleotide pyrophosphorylase | ATP + H2O + Nicotinate + 5-Phospho-alpha-D-ribose 1-diphosphate -> ADP + Nicotinate D-ribonucleotide + Phosphate + Diphosphate | cytosol | 6.3.4.21 | SEED_fig_6666666_289153_peg_1393 | -
RNMK: Ribosylnicotinamide kinase | ATP + N Ribosylnicotinamide C11H15N2O5 -> ADP + H+ + NMN | cytosol | 2.7.1.22 | SEED_fig_6666666_289153_peg_3046 | -
SERASr: (L-seryl)adenylate synthase | ATP + H+ + L-Serine <-> Diphosphate + L-seryl-AMP | cytosol | - | SEED_fig_6666666_289153_peg_2707 | -
TMK: Thiamine kinase | ATP + Thiamin -> ADP + H+ + Thiamin monophosphate | cytosol | 2.7.1.89 | - | -
TYRL: Tyrosine lyase | S-Adenosyl-L-methionine + NADPH + L-Tyrosine -> P-Cresol + 5'-Deoxyadenosine + Dehydroglycine + H+ + L-Methionine + NADP+ | cytosol | 4.1.99.19 | SEED_fig_6666666_289153_peg_49 | -

Genes: SEED_fig_6666666_289153_peg_1968, SEED_fig_6666666_289153_peg_745, SEED_fig_6666666_289153_peg_2054, SEED_fig_6666666_289153_peg_2284, SEED_fig_6666666_289153_peg_2391, SEED_fig_6666666_289153_peg_2431, SEED_fig_6666666_289153_peg_593, SEED_fig_6666666_289153_peg_2758, SEED_fig_6666666_289153_peg_1212, SEED_fig_6666666_289153_peg_2386, SEED_fig_6666666_289153_peg_678, SEED_fig_6666666_289153_peg_1495, SEED_fig_6666666_289153_peg_1642, SEED_fig_6666666_289153_peg_2387, SEED_fig_6666666_289153_peg_2371, SEED_fig_6666666_289153_peg_2356, SEED_fig_6666666_289153_peg_1323, SEED_fig_6666666_289153_peg_1218, SEED_fig_6666666_289153_peg_1452, SEED_fig_6666666_289153_peg_2151, SEED_fig_6666666_289153_peg_3062, SEED_fig_6666666_289153_peg_750, SEED_fig_6666666_289153_peg_1943, SEED_fig_6666666_289153_peg_1613, SEED_fig_6666666_289153_peg_189, SEED_fig_6666666_289153_peg_188, SEED_fig_6666666_289153_peg_1480, SEED_fig_6666666_289153_peg_1665, SEED_fig_6666666_289153_peg_2408, SEED_fig_6666666_289153_peg_1798, SEED_fig_6666666_289153_peg_2307, SEED_fig_6666666_289153_peg_1472, SEED_fig_6666666_289153_peg_1509, SEED_fig_6666666_289153_peg_2451, SEED_fig_6666666_289153_peg_1526, SEED_fig_6666666_289153_peg_1691, SEED_fig_6666666_289153_peg_1314, SEED_fig_6666666_289153_peg_826, SEED_fig_6666666_289153_peg_2245, SEED_fig_6666666_289153_peg_1481, SEED_fig_6666666_289153_peg_546, SEED_fig_6666666_289153_peg_3186, SEED_fig_6666666_289153_peg_2944, SEED_fig_6666666_289153_peg_514, SEED_fig_6666666_289153_peg_516, SEED_fig_6666666_289153_peg_1328, SEED_fig_6666666_289153_peg_1705, SEED_fig_6666666_289153_peg_227, SEED_fig_6666666_289153_peg_2415, SEED_fig_6666666_289153_peg_927, SEED_fig_6666666_289153_peg_1741, SEED_fig_6666666_289153_peg_883, SEED_fig_6666666_289153_peg_2407, SEED_fig_6666666_289153_peg_493, SEED_fig_6666666_289153_peg_3036, SEED_fig_6666666_289153_peg_256, SEED_fig_6666666_289153_peg_1803, SEED_fig_6666666_289153_peg_1606, SEED_fig_6666666_289153_peg_1963, SEED_fig_6666666_289153_peg_2384, SEED_fig_6666666_289153_peg_1735, SEED_fig_6666666_289153_peg_52, SEED_fig_6666666_289153_peg_929, SEED_fig_6666666_289153_peg_259, SEED_fig_6666666_289153_peg_2132, SEED_fig_6666666_289153_peg_2403, SEED_fig_6666666_289153_peg_404, SEED_fig_6666666_289153_peg_2482, SEED_fig_6666666_289153_peg_2370, SEED_fig_6666666_289153_peg_232, SEED_fig_6666666_289153_peg_792, SEED_fig_6666666_289153_peg_426, SEED_fig_6666666_289153_peg_1719, SEED_fig_6666666_289153_peg_793, SEED_fig_6666666_289153_peg_420, SEED_fig_6666666_289153_peg_1192, SEED_fig_6666666_289153_peg_2433, SEED_fig_6666666_289153_peg_1620, SEED_fig_6666666_289153_peg_1393, SEED_fig_6666666_289153_peg_874, SEED_fig_6666666_289153_peg_1394, SEED_fig_6666666_289153_peg_594, SEED_fig_6666666_289153_peg_427, SEED_fig_6666666_289153_peg_2400, SEED_fig_6666666_289153_peg_1643, SEED_fig_6666666_289153_peg_838, SEED_fig_6666666_289153_peg_2848, SEED_fig_6666666_289153_peg_453, SEED_fig_6666666_289153_peg_2051, SEED_fig_6666666_289153_peg_258, SEED_fig_6666666_289153_peg_1316, SEED_fig_6666666_289153_peg_835, SEED_fig_6666666_289153_peg_3176, SEED_fig_6666666_289153_peg_1219, SEED_fig_6666666_289153_peg_2945, SEED_fig_6666666_289153_peg_1217, SEED_fig_6666666_289153_peg_3046, SEED_fig_6666666_289153_peg_1187, SEED_fig_6666666_289153_peg_261, SEED_fig_6666666_289153_peg_262, SEED_fig_6666666_289153_peg_260, SEED_fig_6666666_289153_peg_265, SEED_fig_6666666_289153_peg_2707, SEED_fig_6666666_289153_peg_1330, SEED_fig_6666666_289153_peg_682, SEED_fig_6666666_289153_peg_49, SEED_fig_6666666_289153_peg_1448, SEED_fig_6666666_289153_peg_2141, SEED_fig_6666666_289153_peg_1991, SEED_fig_6666666_289153_peg_48, SEED_fig_6666666_289153_peg_550, SEED_fig_6666666_289153_peg_2243, SEED_fig_6666666_289153_peg_2383